One subsystem of Result_Synechocystis_iJN678 (ankueken/SCC), a genome-scale metabolic model of Synechocystis sp. PCC 6803: 31 reactions and 29 genes.

1. Aminobutyraldehyde dehydrogenase, EC 1.2.1.19
   NAD+ + H2O + 4-Aminobutanal → 2 H+ + NADH + 4-Aminobutanoate  (cytosol)
   Genes: slr0091

2. amidase, EC 3.5.1.4
   H2O + 4-Guanidinobutanamide → Ammonium + 4-Guanidinobutanoate  (cytosol)
   Genes: sll0828

3. arginine decarboxylase, EC 4.1.1.19
   H+ + L-Arginine → CO2 + Agmatine  (cytosol)
   Genes: (slr0662) or (slr1312)

4. agmatinase, EC 3.5.3.11
   H2O + Agmatine → Putrescine + Urea  (cytosol)
   Genes: (sll1077) or (sll0228)

5. spermidine synthase, EC 2.5.1.16
   Putrescine + S-Adenosylmethioninamine → H+ + 5-Methylthioadenosine + Spermidine  (cytosol)
   Note: The putative gene could not be found in Synechocystis, however, SAMDC activity has been detected in synechocystis and has also shown that Synechocystis cells contain Spermidine.

6. Arginyl-tRNA synthetase, EC 6.1.1.19
   ATP + L-Arginine + tRNA(Arg) → Diphosphate + AMP + L-Arginyl-tRNA(Arg)  (cytosol)
   Genes: sll0502

7. glycine hydroxymethyltransferase, reversible, EC 2.1.2.1
   5,6,7,8-Tetrahydrofolate + L-Serine ⇌ H2O + Glycine + 5,10-Methylenetetrahydrofolate  (cytosol)
   Genes: sll1931

8. Glycine Cleavage System, EC 1.4.4.2
   NAD+ + 5,6,7,8-Tetrahydrofolate + Glycine → NADH + CO2 + Ammonium + 5,10-Methylenetetrahydrofolate  (cytosol)
   Genes: slr0293 and sll0171 and slr0879 and slr1096

9. Glycyl-tRNA synthetase, EC 6.1.1.14
   ATP + Glycine + tRNA(Gly) → Diphosphate + AMP + Glycyl-tRNA(Gly)  (cytosol)
   Genes: slr0638 and slr0220

10. L-hydroxyproline reductase (NAD), EC 1.5.1.2
   2 H+ + NADH + L-1-Pyrroline-3-hydroxy-5-carboxylate → NAD+ + trans-4-Hydroxy-L-proline  (cytosol)
   Genes: slr0661

11. L-hydroxyproline reductase (NADP), EC 1.5.1.2
   2 H+ + NADPH + L-1-Pyrroline-3-hydroxy-5-carboxylate → NADP+ + trans-4-Hydroxy-L-proline  (cytosol)
   Genes: slr0661

12. homoserine kinase, EC 2.7.1.39
   ATP + L-Homoserine → ADP + H+ + O-Phospho-L-homoserine  (cytosol)
   Genes: sll1760

13. threonine synthase, EC 4.2.3.1
   H2O + O-Phospho-L-homoserine → Phosphate + L-Threonine  (cytosol)
   Genes: (sll1172) or (sll1688)

14. L-threonine deaminase, EC 4.3.1.19
   L-Threonine → Ammonium + 2-Oxobutanoate  (cytosol)
   Genes: slr2072

15. Threonyl-tRNA synthetase, EC 6.1.1.3
   ATP + L-Threonine + tRNA(Thr) → Diphosphate + AMP + L-Threonyl-tRNA(Thr)  (cytosol)
   Genes: sll0078

16. N4-Acetylaminobutanal NAD+ oxidoreductase, EC 1.2.1.3
   NAD+ + H2O + N4-Acetylaminobutanal → 2 H+ + NADH + 4-Acetamidobutanoate  (cytosol)
   Genes: slr0091

17. phosphoglycerate dehydrogenase reversible, EC 1.1.1.95
   NAD+ + 3-Phospho-D-glycerate → H+ + NADH + 3-Phosphohydroxypyruvate  (cytosol)
   Genes: sll1908

18. L-1-pyrroline-3-hydroxy-5-carboxylate dehydrogenase, EC 1.5.1.12
   NAD+ + 2 H2O + L-1-Pyrroline-3-hydroxy-5-carboxylate → H+ + NADH + L-erythro-4-Hydroxyglutamate  (cytosol)
   Genes: sll1561

19. L-erythro-4-Hydroxyglutamate 2-oxoglutarate aminotransferase, EC 2.6.1.1
   2-Oxoglutarate + L-erythro-4-Hydroxyglutamate → L-Glutamate + 4-Hydroxy-2-oxoglutarate  (cytosol)
   Genes: (sll0402) or (sll0480) or (slr0036)

20. L-Arginine deiminase, EC 3.5.3.6
   H2O + L-Arginine → Ammonium + L-Citrulline  (cytosol)
   Genes: sll1336

21. L-serine ammonia-lyase, EC 4.3.1.19
   L-Serine → Pyruvate + Ammonium  (cytosol)
   Genes: slr2072

22. Seryl-tRNA synthetase, EC 6.1.1.11
   ATP + L-Serine + tRNA(Ser) → Diphosphate + AMP + L-Seryl-tRNA(Ser)  (cytosol)
   Genes: slr1703

23. adenosylmethionine decarboxylase, EC 4.1.1.50
   H+ + S-Adenosyl-L-methionine → CO2 + S-Adenosylmethioninamine  (cytosol)
   Note: The putative samdc gene(s) could not be found in Synechocystis, however, SAMDC activity has been detected in synechocystis.

24. arginase, EC 3.5.3.1
   H2O + L-Arginine → Urea + Ornithine  (cytosol)
   Genes: sml0007

25. ornithine transaminase, EC 2.6.1.13
   2-Oxoglutarate + Ornithine → L-Glutamate + L-Glutamate 5-semialdehyde  (cytosol)
   Note: Activity detected in Synechocystis.

26. puta3, EC 1.5.1.12
   NAD+ + H2O + L-Glutamate 5-semialdehyde → 2 H+ + NADH + L-Glutamate  (cytosol)
   Genes: sll1561

27. 1-pyrroline-5-carboxylate dehydrogenase, EC 1.5.1.12
   NAD+ + 2 H2O + 1-Pyrroline-5-carboxylate → H+ + NADH + L-Glutamate  (cytosol)
   Genes: sll1561

28. pyrroline-5-carboxylate reductase(nadph), EC 1.5.1.2
   2 H+ + NADPH + 1-Pyrroline-5-carboxylate → NADP+ + L-Proline  (cytosol)
   Genes: slr0661

29. Proline dehydrogenase, EC 1.5.99.8
   FAD + L-Proline → H+ + FADH2 + 1-Pyrroline-5-carboxylate  (cytosol)
   Genes: sll1561

30. pyrroline-5-carboxylate reductase(nadh), EC 1.5.1.2
   2 H+ + NADH + 1-Pyrroline-5-carboxylate → NAD+ + L-Proline  (cytosol)
   Genes: slr0661

31. Prolyl-tRNA synthetase, EC 6.1.1.15
   ATP + L-Proline + tRNA(Pro) → Diphosphate + AMP + L-Prolyl-tRNA(Pro)  (cytosol)
   Genes: sll1425

Genes: slr0091, sll1077, sll0228, sll0828, slr0662, slr1312, sll0502, sll0402, sll0480, slr0036, sll1931, slr0293, sll0171, slr0879, slr1096, slr0638, slr0220, slr0661, sll1760, sll1561, sll1908, sll1425, sll1336, slr2072, slr1703, sll1172, sll1688, sll0078, sml0007

Subsystem: Arginine and proline metabolism